Fatty Acid Degradation in Streptomyces flaveus
Subsystem of 66370.0 (lanl/friendlyNets), a genome-scale metabolic model of Streptomyces flaveus. It holds 12 reactions and 100 genes.
The model file names no subsystems; reactions are grouped by the subsystem or pathway that their identifiers have in BiGG, VMH, KEGG or MetaCyc, so a group may be only a fragment of its pathway.

- Octanoyl-CoA + FAD + H+ <=> (2E)-Octenoyl-CoA + FADH2 in the cytosol. Octanoyl-CoA:oxygen 2-oxidoreductase (EC 1.3.3.6, 1.3.99.-, 1.3.99.13), encoded by GGK59513.1 or GGK83483.1 or GGK71987.1 or GGK96527.1 or GGK69857.1 or GGK72555.1 or GGK84211.1 or GGK71207.1 or GGK59252.1 or GGK72495.1 or GGK96654.1 or GGK54642.1 or GGL13189.1 or GGK84199.1 or GGL08760.1 or GGK69780.1 or GGK47397.1 or GGK69903.1 or GGK59438.1 or GGK69708.1 or GGK96796.1 or GGK72283.1 or GGL05828.1 or GGK70972.1 or GGL18088.1 or GGK84174.1 or GGK75326.1 or GGK48991.1 or GGK64182.1 or GGK60534.1 or GGK63896.1 or GGK59913.1 or GGK84206.1 or GGK83499.1 or GGK98845.1 or GGK84536.1 or GGK96687.1 or GGK59853.1 or GGK95176.1 or GGK99558.1.
- NAD + (S)-3-Hydroxybutyryl-CoA <=> NADH + H+ + Acetoacetyl-CoA in the cytosol. (S)-3-Hydroxybutanoyl-CoA:NAD+ oxidoreductase (EC 1.1.1.211, 1.1.1.35), encoded by GGK81682.1 or GGK51445.1 or GGK75277.1 or GGK80077.1 or GGK87476.1 or GGK98429.1 or GGL03790.1 or GGL01323.1 or GGK59254.1 or GGK59861.1 or GGK80085.1 or GGK96578.1 or GGK59787.1 or GGL04495.1 or GGK53625.1 or GGL18248.1 or GGK53628.1 or GGK59360.1 or GGK69838.1 or GGK72395.1 or GGK44409.1 or GGL17470.1 or GGK59556.1 or GGK96621.1 or GGL13175.1 or GGK67074.1 or GGK84185.1 or GGK50755.1 or GGK87344.1 or GGK96740.1 or GGK98429.1 or GGK69927.1 or GGK86758.1 or GGL14203.1 or GGK70975.1 or GGK59898.1 or GGK96692.1 or GGK96758.1 or GGL13192.1.
- 2 Acetyl-CoA <=> CoA + Acetoacetyl-CoA in the cytosol. Acetyl-CoA:acetyl-CoA C-acetyltransferase (EC 2.3.1.9), encoded by GGK96507.1 or GGK72254.1 or GGK51350.1 or GGK80415.1 or GGK71241.1 or GGK87483.1 or GGL13185.1 or GGK57773.1 or GGK68615.1 or GGL11392.1 or GGK59858.1 or GGK87729.1 or GGK69946.1 or GGK98423.1 or GGK59493.1 or GGK51350.1 or GGK80415.1 or GGK71241.1 or GGK87483.1 or GGK96518.1 or GGL13185.1 or GGK54378.1 or GGK57773.1 or GGK68615.1 or GGL11392.1 or GGK59858.1 or GGK87729.1 or GGK69946.1 or GGK59493.1 or GGK72290.1 or GGK59328.1.
- FAD + H+ + Lauroyl-CoA <=> (2E)-Dodecenoyl-CoA + FADH2 in the cytosol. Lauroyl-CoA:(acceptor) 2,3-oxidoreductase (EC 1.3.3.6, 1.3.99.-, 1.3.99.13), encoded by GGK59513.1 or GGK83483.1 or GGK71987.1 or GGK96527.1 or GGK69857.1 or GGK72555.1 or GGK84211.1 or GGK71207.1 or GGK59252.1 or GGK72495.1 or GGK96654.1 or GGK54642.1 or GGL13189.1 or GGK84199.1 or GGL08760.1 or GGK69780.1 or GGK47397.1 or GGK69903.1 or GGK59438.1 or GGK69708.1 or GGK96796.1 or GGK72283.1 or GGL05828.1 or GGK70972.1 or GGL18088.1 or GGK84174.1 or GGK75326.1 or GGK48991.1 or GGK64182.1 or GGK60534.1 or GGK63896.1 or GGK59913.1 or GGK84206.1 or GGK83499.1 or GGK98845.1 or GGK84536.1 or GGK96687.1 or GGK59853.1 or GGK95176.1 or GGK99558.1.
- Decanoyl-CoA + FAD + H+ <=> FADH2 + (2E)-Decenoyl-CoA in the cytosol. Decanoyl-CoA:(acceptor) 2,3-oxidoreductase (EC 1.3.3.6, 1.3.99.-, 1.3.99.13), encoded by GGK59513.1 or GGK83483.1 or GGK71987.1 or GGK96527.1 or GGK69857.1 or GGK72555.1 or GGK84211.1 or GGK71207.1 or GGK59252.1 or GGK72495.1 or GGK96654.1 or GGK54642.1 or GGL13189.1 or GGK84199.1 or GGL08760.1 or GGK69780.1 or GGK47397.1 or GGK69903.1 or GGK59438.1 or GGK69708.1 or GGK96796.1 or GGK72283.1 or GGL05828.1 or GGK70972.1 or GGL18088.1 or GGK84174.1 or GGK75326.1 or GGK48991.1 or GGK64182.1 or GGK60534.1 or GGK63896.1 or GGK59913.1 or GGK84206.1 or GGK83499.1 or GGK98845.1 or GGK84536.1 or GGK96687.1 or GGK59853.1 or GGK95176.1 or GGK99558.1.
- Glutaryl-CoA + FAD + H+ => Crotonyl-CoA + CO2 + FADH2 in the cytosol. Glutaryl-CoA:(acceptor) 2,3-oxidoreductase (decarboxylating) (EC 1.3.99.7), encoded by GGL01325.1 or GGL09298.1 or GGK54642.1 or GGL13189.1 or GGK84199.1 or GGL08760.1 or GGK69780.1 or GGK47397.1 or GGK69903.1 or GGK59438.1 or GGK69708.1 or GGK96796.1 or GGK72283.1 or GGL05828.1 or GGK70972.1 or GGL18088.1 or GGK84174.1 or GGK75326.1 or GGK48991.1 or GGK64182.1 or GGK60534.1 or GGK63896.1 or GGK59913.1 or GGK84206.1 or GGK83499.1 or GGK98845.1 or GGK84536.1 or GGK96687.1 or GGK59853.1.
- Crotonyl-CoA + FADH2 => Butyryl-CoA + FAD + H+ in the cytosol. Butanoyl-CoA:oxygen 2-oxidoreductase (EC 1.3.3.6, 1.3.8.1, 1.3.99.-), encoded by GGL05835.1 or GGK54642.1 or GGL13189.1 or GGK84199.1 or GGL08760.1 or GGK69780.1 or GGK47397.1 or GGK69903.1 or GGK59438.1 or GGK69708.1 or GGK96796.1 or GGK72283.1 or GGL05828.1 or GGK70972.1 or GGL18088.1 or GGK84174.1 or GGK75326.1 or GGK48991.1 or GGK64182.1 or GGK60534.1 or GGK63896.1 or GGK59913.1 or GGK84206.1 or GGK83499.1 or GGK98845.1 or GGK84536.1 or GGK96687.1 or GGK59853.1 or GGK95176.1 or GGK99558.1.
- (S)-3-Hydroxybutyryl-CoA <=> H2O + Crotonyl-CoA in the cytosol. (S)-3-Hydroxybutanoyl-CoA hydro-lyase (EC 4.2.1.-, 4.2.1.17, 4.2.1.55), encoded by GGK59254.1 or GGK59861.1 or GGK80085.1 or GGK96578.1 or GGK59787.1 or GGL04495.1 or GGK53625.1 or GGL18248.1 or GGK53628.1 or GGK59360.1 or GGK69838.1 or GGK72395.1 or GGK44409.1 or GGL17470.1 or GGK59556.1 or GGK96621.1 or GGL13175.1 or GGK67074.1 or GGK84185.1 or GGK50755.1 or GGK87344.1 or GGK96740.1 or GGK98429.1 or GGK69927.1 or GGK86758.1 or GGL14203.1 or GGK70975.1 or GGK59898.1 or GGK96692.1 or GGK96758.1 or GGL13192.1.
- FAD + H+ + Myristoyl-CoA <=> (2E)-Tetradecenoyl-CoA + FADH2 in the cytosol. Tetradecanoyl-CoA:(acceptor) 2,3-oxidoreductase (EC 1.3.3.6, 1.3.99.-, 1.3.99.13), encoded by GGK59513.1 or GGK83483.1 or GGK71987.1 or GGK96527.1 or GGK69857.1 or GGK72555.1 or GGK84211.1 or GGK71207.1 or GGK59252.1 or GGK72495.1 or GGK96654.1 or GGK54642.1 or GGL13189.1 or GGK84199.1 or GGL08760.1 or GGK69780.1 or GGK47397.1 or GGK69903.1 or GGK59438.1 or GGK69708.1 or GGK96796.1 or GGK72283.1 or GGL05828.1 or GGK70972.1 or GGL18088.1 or GGK84174.1 or GGK75326.1 or GGK48991.1 or GGK64182.1 or GGK60534.1 or GGK63896.1 or GGK59913.1 or GGK84206.1 or GGK83499.1 or GGK98845.1 or GGK84536.1 or GGK96687.1 or GGK59853.1.
- (S)-3-Hydroxybutyryl-CoA <=> (R)-3-Hydroxybutanoyl-CoA in the cytosol. (S)-3-Hydroxybutanoyl-CoA 3-epimerase (EC 5.1.2.3), encoded by GGK98429.1 or GGK87476.1.
- FAD + H+ + Palmitoyl-CoA <=> FADH2 + (2E)-Hexadecenoyl-CoA in the cytosol. Palmitoyl-CoA:oxygen 2-oxidoreductase (EC 1.3.3.6, 1.3.8.9, 1.3.99.-), encoded by GGK59513.1 or GGK83483.1 or GGK71987.1 or GGK96527.1 or GGK69857.1 or GGK72555.1 or GGK84211.1 or GGK71207.1 or GGK59252.1 or GGK72495.1 or GGK96654.1 or GGK54642.1 or GGL13189.1 or GGK84199.1 or GGL08760.1 or GGK69780.1 or GGK47397.1 or GGK69903.1 or GGK59438.1 or GGK69708.1 or GGK96796.1 or GGK72283.1 or GGL05828.1 or GGK70972.1 or GGL18088.1 or GGK84174.1 or GGK75326.1 or GGK48991.1 or GGK64182.1 or GGK60534.1 or GGK63896.1 or GGK59913.1 or GGK84206.1 or GGK83499.1 or GGK98845.1 or GGK84536.1 or GGK96687.1 or GGK59853.1 or GGK95176.1 or GGK99558.1.
- FAD + H+ + Hexanoyl-CoA <=> (2E)-Hexenoyl-CoA + FADH2 in the cytosol. Hexanoyl-CoA:(acceptor) 2,3-oxidoreductase (EC 1.3.3.6, 1.3.8.1, 1.3.99.-), encoded by GGK59513.1 or GGK83483.1 or GGK71987.1 or GGK96527.1 or GGK69857.1 or GGK72555.1 or GGK84211.1 or GGK71207.1 or GGK59252.1 or GGK72495.1 or GGK96654.1 or GGK54642.1 or GGL13189.1 or GGK84199.1 or GGL08760.1 or GGK69780.1 or GGK47397.1 or GGK69903.1 or GGK59438.1 or GGK69708.1 or GGK96796.1 or GGK72283.1 or GGL05828.1 or GGK70972.1 or GGL18088.1 or GGK84174.1 or GGK75326.1 or GGK48991.1 or GGK64182.1 or GGK60534.1 or GGK63896.1 or GGK59913.1 or GGK84206.1 or GGK83499.1 or GGK98845.1 or GGK84536.1 or GGK96687.1 or GGK59853.1 or GGK95176.1 or GGK99558.1.